Histidine metabolism in Lactobacillus plantarum UCMA 3037
Subsystem of AGORA2 Lactobacillus plantarum UCMA 3037, a genome-scale metabolic model of Lactobacillus plantarum UCMA 3037, version 2.01. It holds 15 reactions and 18 genes.
Reactions are grouped by the subsystem they have in other AGORA2 strains.

reaction | equation | compartment | EC | gene rule | PMID
ATPPRT: ATP phosphoribosyltransferase | ATP + 5-Phospho-alpha-D-ribose 1-diphosphate → Diphosphate + 1-(5-Phosphoribosyl)-ATP | cytoplasm | 2.4.2.17 | 1284223.3.2951_2.peg or 1284223.3.2952_1.peg | -
PRATPP: phosphoribosyl-ATP pyrophosphatase | H2O + 1-(5-Phosphoribosyl)-ATP → H+ + Diphosphate + 1-(5-Phosphoribosyl)-AMP | cytoplasm | 3.6.1.31 | 1284223.3.2959_4.peg | -
PRAMPC: phosphoribosyl-AMP cyclohydrolase | H2O + 1-(5-Phosphoribosyl)-AMP → 1-(5-Phosphoribosyl)-5-[(5-phosphoribosylamino)methylideneamino]imidazole-4-carboxamide | cytoplasm | 3.5.4.19 | 1284223.3.2958_5.peg | -
PRMICI: 1-(5-phosphoribosyl)-5-[(5-phosphoribosylamino)methylideneamino)imidazole-4-carboxamide isomerase | 1-(5-Phosphoribosyl)-5-[(5-phosphoribosylamino)methylideneamino]imidazole-4-carboxamide ⇌ 5-[(5-phospho-1-deoxyribulos-1-ylamino)methylideneamino]-1-(5-phosphoribosyl)imidazole-4-carboxamide | cytoplasm | 5.3.1.16 | 1284223.3.2956_6.peg | -
IG3PS: Imidazole-glycerol-3-phosphate synthase | L-glutamine + 5-[(5-phospho-1-deoxyribulos-1-ylamino)methylideneamino]-1-(5-phosphoribosyl)imidazole-4-carboxamide → 5-Amino-1-(5-Phospho-D-ribosyl)imidazole-4-carboxamide + D-erythro-1-(Imidazol-4-yl)glycerol 3-phosphate + L-glutamate + H+ | cytoplasm | 2.4.2.- | 1284223.3.2955_7.peg | -
IGPDH: imidazoleglycerol-phosphate dehydratase | D-erythro-1-(Imidazol-4-yl)glycerol 3-phosphate → H2O + 3-(Imidazol-4-yl)-2-oxopropyl phosphate | cytoplasm | 4.2.1.19 | 1284223.3.2954_8.peg | -
HSTPTr: Histidinol-phosphate aminotransferase (EC 2.6.1.9) | 2-Oxoglutarate + L-Histidinol phosphate ⇌ L-glutamate + 3-(Imidazol-4-yl)-2-oxopropyl phosphate | cytoplasm | 2.6.1.9 | 1284223.3.2960_9.peg | -
FGLU: formimidoylglutamase | N-Formimidoyl-L-glutamate + H2O + H+ → Formamide + L-glutamate | cytoplasm | 3.5.3.8 | H073_RS08640 | -
HISTP: histidinol-phosphatase | H2O + L-Histidinol phosphate → L-Histidinol + phosphate | cytoplasm | 3.1.3.15 | 1284223.3.2950_11.peg | -
HISTD: histidinol dehydrogenase | H2O + L-Histidinol + 2 NAD+ → 3 H+ + L-histidine + 2 NADH | cytoplasm | 1.1.1.23 | 1284223.3.2953_15.peg | -
HISTDOX: L-histidinol:NAD+ oxidoreductase | L-Histidinol + NAD+ ⇌ H+ + L-Histidinal + NADH | cytoplasm | - | WP_003642713.1 or H073_RS14420 or H073_RS14420 or WP_003642713.1 | -
HISTLOX: L-histidinal:NAD+ oxidoreductase | H2O + L-Histidinal + NAD+ → 2 H+ + L-histidine + NADH | cytoplasm | - | H073_RS14420 or WP_003642713.1 or WP_003642713.1 or H073_RS14420 | -
IMACTD: Imidazole Acetaldeyde Dehydrogenase | H2O + imidazole-4-acetaldehyde + NAD+ → 2 H+ + imidazol-4-ylacetate + NADH | cytoplasm | 1.2.1.3 | WP_015379608.1 or H073_RS11135 | -
INHINDH: iad[c] amidohydrolase | H2O + Indole-3-acetamide → indole-3-acetate + Ammonium | cytoplasm | 3.5.1.4 | H073_RS13585 | -
NFASPAH: N-Formyl-L-aspartate amidohydrolase | H2O + N-Formyl-L-aspartate ⇌ L-aspartate + Formate | cytoplasm | - | H073_RS06540 or H073_RS14255 | -